gapfilled (petemeng/metagenomics-best-practices): Cell Envelope Biosynthesis
Organism: an organism or community that the file does not name
11 reactions and 2 genes.
The model file names no subsystems; reactions are grouped by the subsystem or pathway that their identifiers have in BiGG, VMH, KEGG or MetaCyc, so a group may be only a fragment of its pathway.

1. Fatty-acid-CoA ligase (tetradecanoate transport via vectoral Co-A coupling) (FACOAL140t2pp)
   ATP [cytosol] + CoA [cytosol] + H+ [periplasm] + Tetradecanoate (n-C14:0) [periplasm] → AMP [cytosol] + H+ [cytosol] + Diphosphate [cytosol] + Tetradecanoyl-CoA (n-C14:0CoA) [cytosol]
   Genes: SGB_008__k141_14833_1

2. Fatty-acid-CoA thioesterase (tetradecanoate) (FACOAE140), EC 3.1.2.2
   H2O + Tetradecanoyl-CoA (n-C14:0CoA) → CoA + H+ + Tetradecanoate (n-C14:0)  (cytosol)

3. Fatty-acid-CoA ligase (hexadecanoate transport via vectoral Co-A coupling) (FACOAL160t2pp)
   ATP [cytosol] + CoA [cytosol] + H+ [periplasm] + Hexadecanoate (n-C16:0) [periplasm] → AMP [cytosol] + H+ [cytosol] + Palmitoyl-CoA (n-C16:0CoA) [cytosol] + Diphosphate [cytosol]
   Genes: SGB_008__k141_14833_1

4. Fatty-acid-CoA thioesterase (hexadecanoate) (FACOAE160), EC 3.1.2.2, 3.1.2.22
   H2O + Palmitoyl-CoA (n-C16:0CoA) → CoA + H+ + Hexadecanoate (n-C16:0)  (cytosol)

5. Acyl-[acyl-carrier-protein] synthetase  (n-C16:0) (AACPS3), EC 6.2.1.20
   Acyl carrier protein + ATP + Hexadecanoate (n-C16:0) → AMP + Palmitoyl-ACP (n-C16:0ACP) + Diphosphate  (cytosol)

6. Fatty-acid-CoA ligase (hexadecenoate transport via vectoral Co-A coupling) (FACOAL161t2pp)
   ATP [cytosol] + CoA [cytosol] + H+ [periplasm] + Hexadecenoate (n-C16:1) [periplasm] → AMP [cytosol] + H+ [cytosol] + Hexadecenoyl-CoA (n-C16:1CoA) [cytosol] + Diphosphate [cytosol]
   Genes: SGB_008__k141_14833_1

7. Fatty-acid-CoA thioesterase (hexadecenoate) (FACOAE161)
   H2O + Hexadecenoyl-CoA (n-C16:1CoA) → CoA + H+ + Hexadecenoate (n-C16:1)  (cytosol)

8. Fatty-acid-CoA ligase (octadecanoate transport via vectoral Co-A coupling) (FACOAL180t2pp)
   ATP [cytosol] + CoA [cytosol] + H+ [periplasm] + Octadecanoate (n-C18:0) [periplasm] → AMP [cytosol] + H+ [cytosol] + Diphosphate [cytosol] + Stearoyl-CoA (n-C18:0CoA) [cytosol]
   Genes: SGB_008__k141_14833_1

9. Fatty-acid-CoA ligase (octadecenoate transport via vectoral Co-A coupling) (FACOAL181t2pp)
   ATP [cytosol] + CoA [cytosol] + H+ [periplasm] + Octadecenoate (n-C18:1) [periplasm] → AMP [cytosol] + H+ [cytosol] + Octadecenoyl-CoA (n-C18:1CoA) [cytosol] + Diphosphate [cytosol]
   Genes: SGB_008__k141_14833_1

10. Fatty-acid-CoA thioesterase (octadecenoate) (FACOAE181)
   H2O + Octadecenoyl-CoA (n-C18:1CoA) → CoA + H+ + Octadecenoate (n-C18:1)  (cytosol)

11. UTP-glucose-1-phosphate uridylyltransferase (irreversible) (GALUi), EC 2.7.7.64, 2.7.7.9
   D-Glucose 1-phosphate + H+ + UTP → Diphosphate + UDPglucose  (cytosol)
   Genes: SGB_008__k141_38843_2

Genes: SGB_008__k141_14833_1, SGB_008__k141_38843_2